A KEGG organism pathway
Organism: Bifidobacterium bifidum BGN4 (Prokaryotes > Bacteria > Actinomycetota > Bifidobacterium)
Projected from a reference pathway through KEGG orthologs, so not all of it need apply to this organism.

Reaction sequence 1:
1) L-Aspartate => Iminoaspartate. L-Aspartate + Oxygen <=> Iminoaspartate + Hydrogen peroxide (R00481, EC 1.4.3.16). Catalysed by L-aspartate oxidase: nadB (BBB_0584).
2) Iminoaspartate => Quinolinate. Quinolinate + 2 H2O + Orthophosphate <=> Iminoaspartate + Glycerone phosphate (R04292, EC 2.5.1.72). Catalysed by quinolinate synthase: nadA (BBB_0583).
3) Quinolinate => Nicotinate D-ribonucleotide. Nicotinate D-ribonucleotide + Diphosphate + CO2 <=> Quinolinate + 5-Phospho-alpha-D-ribose 1-diphosphate (R03348, EC 2.4.2.19). Catalysed by nicotinate-nucleotide pyrophosphorylase (carboxylating): nadC (BBB_0585).
4) Nicotinate D-ribonucleotide <=> Deamino-NAD+. ATP + Nicotinate D-ribonucleotide <=> Diphosphate + Deamino-NAD+ (R03005, EC 2.7.7.18). Catalysed by nicotinate-nucleotide adenylyltransferase: nadD (BBB_1054).
5) Deamino-NAD+ => NAD+. ATP + Deamino-NAD+ + L-Glutamine + H2O <=> AMP + Diphosphate + NAD+ + L-Glutamate (R00257, EC 6.3.5.1). Catalysed by NAD+ synthase (glutamine-hydrolysing): nadE (BBB_1173).

Further reactions:
  Nicotinate D-ribonucleotide <=> Nicotinate. Nicotinate D-ribonucleotide + Diphosphate + ADP + Orthophosphate <=> Nicotinate + 5-Phospho-alpha-D-ribose 1-diphosphate + ATP + H2O + H+ (R01724, EC 6.3.4.21). Catalysed by nicotinate phosphoribosyltransferase: BBB_0329.
  Nicotinate D-ribonucleotide => Nicotinate D-ribonucleoside. Nicotinate D-ribonucleotide + H2O <=> Nicotinate D-ribonucleoside + Orthophosphate (R03346, EC 3.1.3.5). Catalysed by 5'-nucleotidase: BBB_1489.
  Deamino-NAD+ => Nicotinate D-ribonucleotide. Deamino-NAD+ + H2O <=> AMP + Nicotinate D-ribonucleotide (R03004, EC 3.6.1.22). Catalysed by NAD+ diphosphatase: BBB_0370.
  Nicotinamide => Nicotinate. Nicotinamide + H2O <=> Nicotinate + Ammonia (R01268, EC 3.5.1.19). Catalysed by nicotinamidase/pyrazinamidase: pncA (BBB_0789).
  NAD+ => Nicotinamide D-ribonucleotide. NAD+ + H2O <=> AMP + Nicotinamide D-ribonucleotide (R00103, EC 3.6.1.22). Catalysed by NAD+ diphosphatase: BBB_0370.
  Nicotinamide D-ribonucleotide <=> NAD+. ATP + Nicotinamide D-ribonucleotide <=> Diphosphate + NAD+ (R00137, EC 2.7.7.18). Catalysed by nicotinate-nucleotide adenylyltransferase: nadD.
  NAD+ => NADP+. ATP + NAD+ <=> ADP + NADP+ (R00104, EC 2.7.1.23). Catalysed by NAD+ kinase: ppnK (BBB_1064).
  NAD+ => Nicotinamide. NAD+ + Histone N6-acetyl-L-lysine + H2O <=> Nicotinamide + Histone-L-lysine + O-Acetyl-ADP-ribose + H+ (R10633, EC 2.3.1.286). Catalysed by NAD-dependent protein deacetylase/lipoamidase: npdA (BBB_1806).
  NAD+ => Nicotinamide. NAD+ + Protein N6-acetyl-L-lysine + H2O <=> Nicotinamide + Protein lysine + O-Acetyl-ADP-ribose + H+ (R10634, EC 2.3.1.286). Catalysed by NAD-dependent protein deacetylase/lipoamidase: npdA.
  NAD+ <=> NADP+. NADPH + NAD+ + H+ <=> NADP+ + NADH + H+ (R13176, EC 7.1.1.1). Catalysed by proton-translocating NAD(P)+ transhydrogenase subunit alpha: pntAA (BBB_0831), pntAB (BBB_0832); proton-translocating NAD(P)+ transhydrogenase subunit beta: pntB (BBB_0833).
  Nicotinamide D-ribonucleotide => Nicotinate D-ribonucleotide. Nicotinamide D-ribonucleotide + H2O <=> Nicotinate D-ribonucleotide + Ammonia (R02322, EC 3.5.1.42). Catalysed by nicotinamide-nucleotide amidase: cinA (BBB_1253).
  Nicotinamide D-ribonucleotide => Nicotinamide-beta-riboside. Nicotinamide D-ribonucleotide + H2O <=> Nicotinamide-beta-riboside + Orthophosphate (R02323, EC 3.1.3.5). Catalysed by 5'-nucleotidase: BBB_1489.

Compounds on the reference map, across all species:
NAD+; NADP+; Pyruvate; Succinate; L-Aspartate; Glycerone phosphate; Fumarate; Nicotinamide; Propanoate; Succinate semialdehyde; Nicotinate; 4-Aminobutanoate; Nicotinamide D-ribonucleotide; Nicotine; Deamino-NAD+; 2,3-Dimethylmaleate; 6-Hydroxynicotinate; (S)-6-Hydroxynicotine; 2,5-Dihydroxypyridine; Nicotinate D-ribonucleotide; 6-Hydroxypseudooxynicotine; Maleic acid; Maleamate; Methylitaconate; 1-Methylnicotinamide; 2-Methyleneglutarate; (R)-6-Hydroxynicotine; 2,6-Dihydroxypyridine; Nicotinamide-beta-riboside; 2,3,6-Trihydroxypyridine; (2R,3S)-2,3-Dimethylmalate; Quinolinate; 6-Oxo-1,4,5,6-tetrahydronicotinate; Nicotinurate; Iminoaspartate; Nicotinate D-ribonucleoside; N1-Methyl-2-pyridone-5-carboxamide; N1-Methyl-4-pyridone-5-carboxamide; 1-Methylpyrrolinium; 2,6-Dihydroxynicotinate; 2,6-Dihydroxypseudooxynicotine; 4-Methylaminobutyrate; 2,6-Dihydroxy-N-methylmyosmine; Blue pigment; 2-Formylglutarate; (R)-Nicotine; (S)-2-(Hydroxymethyl)glutarate; N-Formylmaleamic acid; 4-Oxo-1-(3-pyridyl)-1-butanone; 3-Succinoylpyridine; 6-Hydroxy-3-succinoylpyridine; Pseudooxynicotine; 3,3'-Bipyridine-2,2',5,5',6,6'-hexol; 5-(N-Methyl-4,5-dihydro-1H-pyrrol-2-yl)pyridin-2-ol; N-Methylmyosmine

This pathway is Nicotinate and nicotinamide metabolism - Bifidobacterium bifidum BGN4.
KEGG pathway bbf00760
Class: Metabolism > Metabolism of cofactors and vitamins

Modules complete in this genome:
  NAD biosynthesis, aspartate => quinolinate => NAD (M00115)

Related pathways:
  Citrate cycle (TCA cycle); Alanine, aspartate and glutamate metabolism; Tryptophan metabolism; Pyruvate metabolism; C5-Branched dibasic acid metabolism
